One subsystem of SRR9220573.asm1 (Gibbons-Lab/2021_microbiome_course_data), a genome-scale metabolic model of an organism or community that the file does not name: 235 reactions and 278 genes (part 1 of 2).
The model file names no subsystems; reactions are grouped by the subsystem or pathway that their identifiers have in BiGG, VMH, KEGG or MetaCyc, so a group may be only a fragment of its pathway.

1. 2  hydroxymethyl phenol transport inout via proton symport
   2 Hydroxymethyl phenol [extracellular space] + H+ [extracellular space] ⇌ 2 Hydroxymethyl phenol [cytosol] + H+ [cytosol]

2. 3 methylbutanoic acid transport H symport
   3 methylbutanoic acid [cytosol] + H+ [cytosol] ⇌ 3 methylbutanoic acid [extracellular space] + H+ [extracellular space]

3. 4-hydroxy-L-threonine transport
   4-Hydroxy-L-threonine [extracellular space] ⇌ 4-Hydroxy-L-threonine [periplasm]
   Genes: k141_12_355 or k141_18_27 or k141_20_84 or k141_36_32

4. N-Acetyl-D-glucosamine transport via PEP:Pyr PTS
   N-Acetyl-D-glucosamine [extracellular space] + Phosphoenolpyruvate [cytosol] → N-Acetyl-D-glucosamine 6-phosphate [cytosol] + Pyruvate [cytosol]
   Genes: k141_12_156 or k141_16_395 or (k141_12_156 and k141_36_206) or (k141_12_156 and k141_21_144 and k141_21_15)

5. Galactose transport via PTS
   D-Galactose [extracellular space] + Phosphoenolpyruvate [cytosol] ⇌ D-Galactose 6-phosphate [cytosol] + Pyruvate [cytosol]
   Genes: k141_12_156 and k141_16_121 and k141_17_30

6. Lactose transport via PEP:Pyr PTS
   Lactose [extracellular space] + Phosphoenolpyruvate [cytosol] ⇌ Lactose-6-phosphate [cytosol] + Pyruvate [cytosol]
   Genes: k141_16_121 and k141_17_30

7. Adenosine transport in via proton symport
   Adenosine [extracellular space] + H+ [extracellular space] → Adenosine [cytosol] + H+ [cytosol]
   Genes: k141_12_407

8. Dipeptide transport via ABC system ala-gln
   Ala-Gln [extracellular space] + ATP [cytosol] + H2O [cytosol] → ADP [cytosol] + Ala-Gln [cytosol] + H+ [cytosol] + Phosphate [cytosol]
   Genes: k141_18_94

9. Dipeptide transport via ABC system ala-gly
   L-alanylglycine [extracellular space] + ATP [cytosol] + H2O [cytosol] → ADP [cytosol] + L-alanylglycine [cytosol] + H+ [cytosol] + Phosphate [cytosol]
   Genes: k141_18_94

10. Dipeptide transport via ABC system ala-his
   Ala-His [extracellular space] + ATP [cytosol] + H2O [cytosol] → ADP [cytosol] + Ala-His [cytosol] + H+ [cytosol] + Phosphate [cytosol]
   Genes: k141_18_94

11. Dipeptide transport via ABC system ala-leu
   Ala-Leu [extracellular space] + ATP [cytosol] + H2O [cytosol] → ADP [cytosol] + Ala-Leu [cytosol] + H+ [cytosol] + Phosphate [cytosol]
   Genes: k141_18_94

12. Dipeptide transport via ABC system ala-thr
   Ala-L-Thr-L [extracellular space] + ATP [cytosol] + H2O [cytosol] → ADP [cytosol] + Ala-L-Thr-L [cytosol] + H+ [cytosol] + Phosphate [cytosol]
   Genes: k141_18_94

13. L-alanine transport via ABC system
   L-Alanine [extracellular space] + ATP [cytosol] + H2O [cytosol] → ADP [cytosol] + L-Alanine [cytosol] + H+ [cytosol] + Phosphate [cytosol]
   Genes: k141_12_206 or k141_12_207 or k141_20_488 or k141_36_45 or (k141_39_104 and k141_39_105 and k141_39_106 and k141_39_107)

14. D-Allose transport (transport mechanism unknown - evidence from biolog data)
   D-Allose [extracellular space] ⇌ D-Allose [cytosol]

15. Arbutin transport via PEPPyr PTS
   Arbutin [extracellular space] + Phosphoenolpyruvate [cytosol] → Arbutin 6-phosphate [cytosol] + Pyruvate [cytosol]
   Genes: k141_12_156 or (k141_12_156 and k141_16_395)

16. L-arabinose transport via ABC system, EC 3.6.3.17
   L-Arabinose [extracellular space] + ATP [cytosol] + H2O [cytosol] → ADP [cytosol] + L-Arabinose [cytosol] + H+ [cytosol] + Phosphate [cytosol]
   Genes: k141_32_388 and k141_32_389

17. L-arabinose transport via proton symport
   L-Arabinose [extracellular space] + H+ [extracellular space] → L-Arabinose [cytosol] + H+ [cytosol]
   Genes: k141_12_37 or k141_16_71

18. L-ascorbate transport via PEP:Pyr PTS
   L-Ascorbate [extracellular space] + Phosphoenolpyruvate [cytosol] → L-ascorbate-6-phosphate [cytosol] + Pyruvate [cytosol]
   Genes: k141_12_156 and k141_21_263 and k141_24_96

19. L asparagine reversible transport via proton symport
   L-Asparagine [extracellular space] + H+ [extracellular space] → L-Asparagine [cytosol] + H+ [cytosol]
   Genes: k141_12_412 or k141_20_11 or k141_23_101

20. Arsenite transport via diffusion (extracellular to cytoplasm)
   Arsenite [cytosol] ⇌ Arsenite [extracellular space]
   Genes: k141_16_199

21. Arsenate transporter
   Arsenate [cytosol] → Arsenate [extracellular space]
   Genes: k141_16_199

22. L-aspartate transport via ABC system, EC 3.6.3.21
   L-Aspartate [extracellular space] + ATP [cytosol] + H2O [cytosol] → ADP [cytosol] + L-Aspartate [cytosol] + H+ [cytosol] + Phosphate [cytosol]
   Genes: k141_12_206 or k141_12_207 or k141_20_488 or k141_36_45 or (k141_12_207 and k141_20_488) or (k141_21_28 and k141_21_29 and k141_21_30)

23. L aspartate reversible transport via proton symport
   L-Aspartate [extracellular space] + H+ [extracellular space] → L-Aspartate [cytosol] + H+ [cytosol]
   Genes: k141_12_412 or k141_20_11 or k141_23_101 or k141_23_195 or k141_39_291

24. Beta Alanine transport in via proton symport
   Beta-Alanine [extracellular space] + H+ [extracellular space] → Beta-Alanine [cytosol] + H+ [cytosol]
   Genes: k141_34_61

25. Biotin ABC transporter
   ATP [cytosol] + Biotin [extracellular space] + H2O [cytosol] → ADP [cytosol] + Biotin [cytosol] + H+ [cytosol] + Phosphate [cytosol]
   Genes: k141_12_568

26. Butanesulfonate transport via ABC system
   ATP [cytosol] + Butanesulfonate [extracellular space] + H2O [cytosol] → ADP [cytosol] + Butanesulfonate [cytosol] + H+ [cytosol] + Phosphate [cytosol]
   Genes: k141_21_306 and k141_36_37

27. Cadmium transport out via ABC system, EC 3.6.3.3, 3.6.3.46
   ATP [cytosol] + Cadmium [cytosol] + H2O [cytosol] → ADP [cytosol] + Cadmium [extracellular space] + H+ [cytosol] + Phosphate [cytosol]
   Genes: k141_21_170 or k141_39_120

28. Cellobiose transport via ATP transporter
   ATP [cytosol] + Cellobiose [extracellular space] + H2O [cytosol] → ADP [cytosol] + Cellobiose [cytosol] + H+ [cytosol] + Phosphate [cytosol]
   Genes: k141_20_141 and k141_20_196

29. Choline sulfate transport in via ABC system
   ATP [cytosol] + Choline sulfate [extracellular space] + H2O [cytosol] → ADP [cytosol] + Choline sulfate [cytosol] + H+ [cytosol] + Phosphate [cytosol]
   Genes: (k141_9_5 and k141_9_6 and k141_9_7) or (k141_9_4 and k141_9_5 and k141_9_6 and k141_9_7)

30. L-carnitine transport via ABC system
   ATP [cytosol] + L-Carnitine [extracellular space] + H2O [cytosol] → ADP [cytosol] + L-Carnitine [cytosol] + H+ [cytosol] + Phosphate [cytosol]
   Genes: (k141_9_4 and k141_9_7) or (k141_9_5 and k141_9_6 and k141_9_7) or (k141_9_4 and k141_9_5 and k141_9_6 and k141_9_7)

31. Crotonobetaine transport in via ABC system
   ATP [cytosol] + Crotonobetaine [extracellular space] + H2O [cytosol] → ADP [cytosol] + Crotonobetaine [cytosol] + H+ [cytosol] + Phosphate [cytosol]
   Genes: k141_9_7 or (k141_9_4 and k141_9_5 and k141_9_6 and k141_9_7)

32. L-cysteine transport via ABC system, EC 3.6.3.21
   ATP [cytosol] + L-Cysteine [extracellular space] + H2O [cytosol] → ADP [cytosol] + L-Cysteine [cytosol] + H+ [cytosol] + Phosphate [cytosol]
   Genes: k141_12_206 or k141_12_207 or k141_20_488 or k141_36_45 or (k141_10_89 and k141_12_205 and k141_20_488)

33. Cytidine transport in via proton symport
   Cytidine [extracellular space] + H+ [extracellular space] → Cytidine [cytosol] + H+ [cytosol]
   Genes: k141_12_180 or k141_12_407

34. Major Facilitator(MFS) TCDB:2.A.1.14.6
   Chloride [extracellular space] ⇌ Chloride [cytosol]
   Genes: k141_32_45

35. D-alanine transport via proton symport
   D-Alanine [extracellular space] + H+ [extracellular space] → D-Alanine [cytosol] + H+ [cytosol]
   Genes: k141_23_47 or k141_27_39 or k141_32_195

36. Dodecanoate transport via proton symport
   Dodecanoate (n-C12:0) [periplasm] + H+ [periplasm] → Dodecanoate (n-C12:0) [cytosol] + H+ [cytosol]
   Genes: k141_12_216

37. Dihydroxyacetone transport via facilitated diffusion
   Dihydroxyacetone [extracellular space] ⇌ Dihydroxyacetone [cytosol]
   Genes: k141_24_50

38. Dipeptide transport via ABC system  ala asp
   Ala L asp L [extracellular space] + ATP [cytosol] + H2O [cytosol] → ADP [cytosol] + Ala L asp L [cytosol] + H+ [cytosol] + Phosphate [cytosol]
   Genes: k141_18_94 or (k141_20_115 and k141_20_193 and k141_20_194 and k141_20_195)

39. Dipeptide transport via ABC system  gly glu
   ATP [cytosol] + Gly glu L [extracellular space] + H2O [cytosol] → ADP [cytosol] + Gly glu L [cytosol] + H+ [cytosol] + Phosphate [cytosol]
   Genes: k141_18_94 or (k141_20_115 and k141_20_193 and k141_20_194 and k141_20_195)

40. Dipeptide transport via ABC system  met ala
   ATP [cytosol] + H2O [cytosol] + Met L ala L C8H16N2O3S [extracellular space] → ADP [cytosol] + H+ [cytosol] + Met L ala L C8H16N2O3S [cytosol] + Phosphate [cytosol]
   Genes: k141_18_94 or (k141_20_115 and k141_20_193 and k141_20_194 and k141_20_195)

41. Dipeptide transport via ABC system  gly asp
   ATP [cytosol] + Gly asp L [extracellular space] + H2O [cytosol] → ADP [cytosol] + Gly asp L [cytosol] + H+ [cytosol] + Phosphate [cytosol]
   Genes: k141_18_94 or (k141_20_115 and k141_20_193 and k141_20_194 and k141_20_195)

42. Dipeptide transport via ABC system  gly pro L
   ATP [cytosol] + Gly pro L C7H12N2O3 [extracellular space] + H2O [cytosol] → ADP [cytosol] + Gly pro L C7H12N2O3 [cytosol] + H+ [cytosol] + Phosphate [cytosol]
   Genes: k141_18_94 or (k141_20_115 and k141_20_193 and k141_20_194 and k141_20_195)

43. Dipeptide transport via ABC system  cgly
   ATP [cytosol] + Cys Gly [extracellular space] + H2O [cytosol] → ADP [cytosol] + Cys Gly [cytosol] + H+ [cytosol] + Phosphate [cytosol]
   Genes: k141_18_94 or (k141_20_115 and k141_20_193 and k141_20_194 and k141_20_195)

44. Dipeptide transport via ABC system  ala glu
   Ala L glu L [extracellular space] + ATP [cytosol] + H2O [cytosol] → ADP [cytosol] + Ala L glu L [cytosol] + H+ [cytosol] + Phosphate [cytosol]
   Genes: k141_18_94 or (k141_20_115 and k141_20_193 and k141_20_194 and k141_20_195)

45. Dipeptide transport via ABC system  gly asn
   ATP [cytosol] + Gly asn L [extracellular space] + H2O [cytosol] → ADP [cytosol] + Gly asn L [cytosol] + H+ [cytosol] + Phosphate [cytosol]
   Genes: k141_18_94 or (k141_20_115 and k141_20_193 and k141_20_194 and k141_20_195)

46. 5-Deoxy-D-ribose transport by diffusion
   5'-deoxyribose [cytosol] → 5'-deoxyribose [extracellular space]

47. S-methyl-5-thio-D-ribose 1-phosphate transport via diffusion
   5-Methylthio-5-deoxy-D-ribulose 1-phosphate [cytosol] → 5-Methylthio-5-deoxy-D-ribulose 1-phosphate [extracellular space]

48. D-serine transport via proton symport
   H+ [extracellular space] + D-Serine [extracellular space] → H+ [cytosol] + D-Serine [cytosol]
   Genes: k141_23_47 or k141_27_39 or k141_32_195

49. 1-deoxy-d-xyluose transport
   1-deoxy-D-xylulose [extracellular space] ⇌ 1-deoxy-D-xylulose [periplasm]
   Genes: k141_12_355 or k141_18_27 or k141_20_84 or k141_36_32

50. Ethanolamine transport inout via proton symport
   Ethanolamine [extracellular space] + H+ [extracellular space] → Ethanolamine [cytosol] + H+ [cytosol]
   Genes: k141_12_131

51. Ethanesulfonate transport via ABC system
   ATP [cytosol] + Ethanesulfonate [extracellular space] + H2O [cytosol] → ADP [cytosol] + Ethanesulfonate [cytosol] + H+ [cytosol] + Phosphate [cytosol]
   Genes: k141_21_306 and k141_36_37

52. Iron (II) transport via ABC system
   ATP [cytosol] + Fe2+ [extracellular space] + H2O [cytosol] → ADP [cytosol] + Fe2+ [cytosol] + H+ [cytosol] + Phosphate [cytosol]
   Genes: k141_21_86 or k141_39_56 or (k141_21_84 and k141_21_85) or (k141_21_84 and k141_21_86) or (k141_21_86 and k141_32_47 and k141_9_140)

53. Iron transport from ferric-dicitrate via ABC system
   ATP [cytosol] + Fe(III)dicitrate [extracellular space] + H2O [cytosol] → ADP [cytosol] + 2 Citrate [cytosol] + Iron (Fe3+) [cytosol] + H+ [cytosol] + Phosphate [cytosol]
   Genes: k141_21_84

54. Ferric iron uptake, plasma membrane
   Iron (Fe3+) [extracellular space] ⇌ Iron (Fe3+) [cytosol]
   Genes: (k141_36_113 and k141_36_133) or (k141_36_133 and k141_36_134)

55. Iron (III) transport via ABC system, EC 3.6.3.30
   ATP [cytosol] + Iron (Fe3+) [extracellular space] + H2O [cytosol] → ADP [cytosol] + Iron (Fe3+) [cytosol] + H+ [cytosol] + Phosphate [cytosol]
   Genes: k141_20_233 or k141_20_234 or k141_21_313 or k141_9_140 or (k141_16_375 and k141_20_233) or (k141_16_375 and k141_9_140) or (k141_20_233 and k141_20_234) or (k141_20_234 and k141_9_140) or (k141_21_86 and k141_32_47)

56. Iron  III  dicitrate transport via ABC system
   ATP [cytosol] + 2 Citrate [extracellular space] + Iron (Fe3+) [extracellular space] + H2O [cytosol] → ADP [cytosol] + 2 Citrate [cytosol] + Iron (Fe3+) [cytosol] + H+ [cytosol] + Phosphate [cytosol]
   Genes: k141_20_233 or k141_32_50 or (k141_20_233 and k141_20_234) or (k141_20_233 and k141_23_186) or (k141_20_234 and k141_9_140) or (k141_21_84 and k141_21_85) or (k141_23_186 and k141_9_140)

57. Formate transport in via proton symport
   Formate [extracellular space] + H+ [extracellular space] → Formate [cytosol] + H+ [cytosol]
   Genes: k141_36_7

58. D-fructose transport via PEP:Pyr PTS
   D-Fructose [extracellular space] + Phosphoenolpyruvate [cytosol] → D-Fructose 1-phosphate [cytosol] + Pyruvate [cytosol]
   Genes: k141_12_404 or k141_24_95 or (k141_12_156 and k141_12_404) or (k141_12_156 and k141_20_304) or (k141_12_156 and k141_20_305) or (k141_12_156 and k141_20_306) or (k141_17_21 and k141_32_399) or (k141_24_26 and k141_24_27) or (k141_17_19 and k141_17_20 and k141_17_21) or (k141_20_306 and k141_32_171 and k141_32_397) or (k141_12_156 and k141_20_304 and k141_20_305 and k141_20_306) or (k141_20_304 and k141_20_306 and k141_23_273 and k141_32_397) or (k141_20_304 and k141_32_172 and k141_32_173 and k141_32_396)

59. D-fructose transport in via proton symport (periplasm)
   D-Fructose [periplasm] + H+ [periplasm] → D-Fructose [cytosol] + H+ [cytosol]
   Genes: k141_12_37

60. Fumarate reversible transport via symport
   Fumarate [extracellular space] + H+ [extracellular space] → Fumarate [cytosol] + H+ [cytosol]
   Genes: k141_24_58 or k141_39_176

61. D-galactonate transport via proton symport, reversible
   D-Galactonate [extracellular space] + H+ [extracellular space] → D-Galactonate [cytosol] + H+ [cytosol]
   Genes: k141_32_385

62. Galactarate transport in via proton symport
   D Galactarate [extracellular space] + H+ [extracellular space] → D Galactarate [cytosol] + H+ [cytosol]
   Genes: k141_16_324

63. Galactitol transport via PEP:Pyr PTS
   Galactitol [extracellular space] + Phosphoenolpyruvate [cytosol] → Galactitol 1-phosphate [cytosol] + Pyruvate [cytosol]
   Genes: k141_12_156 or (k141_20_47 and k141_20_48) or (k141_12_156 and k141_20_47 and k141_20_48)

64. D-galacturonate transport via proton symport, reversible
   D-Galacturonate [extracellular space] + H+ [extracellular space] → D-Galacturonate [cytosol] + H+ [cytosol]
   Genes: k141_32_341 or k141_32_385

65. D-galactose transport via ABC system, EC 3.6.3.17
   ATP [cytosol] + D-Galactose [extracellular space] + H2O [cytosol] → ADP [cytosol] + D-Galactose [cytosol] + H+ [cytosol] + Phosphate [cytosol]
   Genes: k141_12_419 or (k141_23_246 and k141_23_247 and k141_23_248)

66. D galactose transport in via proton symport
   D-Galactose [extracellular space] + H+ [extracellular space] → D-Galactose [cytosol] + H+ [cytosol]
   Genes: k141_12_37 or k141_24_128 or k141_32_235

67. D-glucosamine transport via PEP:Pyr PTS
   D-Glucosamine [extracellular space] + Phosphoenolpyruvate [cytosol] → D-Glucosamine 6-phosphate [cytosol] + Pyruvate [cytosol]
   Genes: k141_12_156 or k141_16_395 or k141_23_3 or (k141_12_156 and k141_36_206)

68. Gamma butyrobetaine transport in via ABC system
   ATP [cytosol] + Gamma-butyrobetaine [extracellular space] + H2O [cytosol] → ADP [cytosol] + Gamma-butyrobetaine [cytosol] + H+ [cytosol] + Phosphate [cytosol]
   Genes: k141_9_4 and k141_9_5 and k141_9_6 and k141_9_7

69. D-gluconate transport via proton symport, reversible
   D-Gluconate [extracellular space] + H+ [extracellular space] → D-Gluconate [cytosol] + H+ [cytosol]
   Genes: k141_17_52 or k141_27_20 or k141_36_77 or k141_39_61

70. D-glucuronate transport via proton symport, reversible
   D-Glucuronate [extracellular space] + H+ [extracellular space] → D-Glucuronate [cytosol] + H+ [cytosol]
   Genes: k141_16_342 or k141_32_341 or k141_32_385

71. D-glucose transport via ABC system, EC 3.6.3.17
   ATP [cytosol] + D-Glucose [extracellular space] + H2O [cytosol] → ADP [cytosol] + D-Glucose [cytosol] + H+ [cytosol] + Phosphate [cytosol]
   Genes: (k141_32_388 and k141_32_389) or (k141_20_125 and k141_20_131 and k141_21_312) or (k141_23_246 and k141_23_247 and k141_23_248) or (k141_32_387 and k141_32_389 and k141_39_100 and k141_39_102)

72. D-glucose transport via PEP:Pyr PTS
   D-Glucose [extracellular space] + Phosphoenolpyruvate [cytosol] → D-Glucose 6-phosphate [cytosol] + Pyruvate [cytosol]
   Genes: k141_16_395 or (k141_12_155 and k141_9_33) or (k141_12_156 and k141_16_338) or (k141_12_156 and k141_20_304) or (k141_12_156 and k141_20_305) or (k141_12_156 and k141_20_306) or (k141_12_156 and k141_21_144) or (k141_12_156 and k141_16_338 and k141_21_144)

73. L-glutamine transport via ABC system, EC 3.6.3.21
   ATP [cytosol] + L-Glutamine [extracellular space] + H2O [cytosol] → ADP [cytosol] + L-Glutamine [cytosol] + H+ [cytosol] + Phosphate [cytosol]
   Genes: k141_10_18 or k141_12_206 or k141_12_207 or k141_20_488 or k141_21_30 or k141_36_45 or (k141_10_18 and k141_9_83) or (k141_10_88 and k141_12_207) or (k141_12_207 and k141_20_488 and k141_20_490) or (k141_12_206 and k141_12_207 and k141_20_488 and k141_9_83)

74. Glucan transport via ATP transporter
   ATP [cytosol] + Beta-1,3/1,4-glucan (Barley, n=6, Glc beta1->3,4 Glc) [extracellular space] + H2O [cytosol] → ADP [cytosol] + Beta-1,3/1,4-glucan (Barley, n=6, Glc beta1->3,4 Glc) [cytosol] + H+ [cytosol] + Phosphate [cytosol]
   Genes: k141_12_390

75. Glucan transport via ATP transporter
   ATP [cytosol] + Beta-1,3/1,4-glucan (Barley, n=4, Glc beta1->3,4 Glc) [extracellular space] + H2O [cytosol] → ADP [cytosol] + Beta-1,3/1,4-glucan (Barley, n=4, Glc beta1->3,4 Glc) [cytosol] + H+ [cytosol] + Phosphate [cytosol]
   Genes: k141_12_390

76. L-glutamate transport via ABC system, EC 3.6.3.21
   ATP [cytosol] + L-Glutamate [extracellular space] + H2O [cytosol] → ADP [cytosol] + L-Glutamate [cytosol] + H+ [cytosol] + Phosphate [cytosol]
   Genes: k141_12_206 or k141_12_207 or k141_20_488 or k141_36_45 or (k141_12_206 and k141_12_207) or (k141_12_207 and k141_20_488) or (k141_21_28 and k141_21_29 and k141_21_30)

77. L glutamate transport via proton symport  reversible
   L-Glutamate [extracellular space] + H+ [extracellular space] → L-Glutamate [cytosol] + H+ [cytosol]
   Genes: k141_12_412 or k141_23_195 or k141_39_291

78. Na+/glutamate symport
   L-Glutamate [extracellular space] + Sodium [extracellular space] → L-Glutamate [cytosol] + Sodium [cytosol]
   Genes: k141_20_450 or k141_23_195 or k141_39_291 or k141_9_157

79. Glycerol 3 phosphate transport in via proton symport
   Glycerol 3-phosphate [extracellular space] + H+ [extracellular space] → Glycerol 3-phosphate [cytosol] + H+ [cytosol]
   Genes: k141_12_333

80. Glycine betaine transport via ABC system
   ATP [cytosol] + Glycine betaine [extracellular space] + H2O [cytosol] → ADP [cytosol] + Glycine betaine [cytosol] + H+ [cytosol] + Phosphate [cytosol]
   Genes: k141_9_7 or (k141_34_77 and k141_34_78) or (k141_9_4 and k141_9_7) or (k141_12_444 and k141_9_6 and k141_9_7) or (k141_9_4 and k141_9_5 and k141_9_6 and k141_9_7)

81. Glycine betaine transport via proton symport, reversible
   Glycine betaine [extracellular space] + H+ [extracellular space] → Glycine betaine [cytosol] + H+ [cytosol]
   Genes: k141_21_104

82. Sn-Glycerol 3-phosphate transport via ABC system, EC 3.6.3.20
   ATP [cytosol] + Glycerol 3-phosphate [extracellular space] + H2O [cytosol] → ADP [cytosol] + Glycerol 3-phosphate [cytosol] + H+ [cytosol] + Phosphate [cytosol]
   Genes: (k141_32_389 and k141_39_100) or (k141_32_389 and k141_39_102 and k141_39_103)

83. Glycerol-3-phosphate : phosphate antiporter
   Glycerol 3-phosphate [extracellular space] + Phosphate [cytosol] → Glycerol 3-phosphate [cytosol] + Phosphate [extracellular space]
   Genes: k141_12_333 or k141_17_36

84. Gly-Cys ABC transporters
   ATP [cytosol] + Gly-Cys [extracellular space] + H2O [cytosol] → ADP [cytosol] + Gly-Cys [cytosol] + Phosphate [cytosol]
   Genes: k141_18_94

85. Dipeptide transport via ABC system gly-gln
   ATP [cytosol] + Gly-Gln [extracellular space] + H2O [cytosol] → ADP [cytosol] + Gly-Gln [cytosol] + H+ [cytosol] + Phosphate [cytosol]
   Genes: k141_18_94

86. Tripeptide transport
   ATP [cytosol] + Glycine-glycine-glutamine tripeptide [extracellular space] + H2O [cytosol] → ADP [cytosol] + Glycine-glycine-glutamine tripeptide [cytosol] + H+ [cytosol] + Phosphate [cytosol]
   Genes: k141_18_94

87. Gly-Leu ABC transporters
   ATP [cytosol] + Gly-Leu [extracellular space] + H2O [cytosol] → ADP [cytosol] + Gly-Leu [cytosol] + Phosphate [cytosol]
   Genes: k141_18_94

88. Dipeptide transport via ABC system gly-met
   ATP [cytosol] + Gly-Met [extracellular space] + H2O [cytosol] → ADP [cytosol] + Gly-Met [cytosol] + H+ [cytosol] + Phosphate [cytosol]
   Genes: k141_18_94

89. Gly-Phe ABC transporters
   ATP [cytosol] + Gly-Phe [extracellular space] + H2O [cytosol] → ADP [cytosol] + Gly-Phe [cytosol] + Phosphate [cytosol]
   Genes: k141_18_94

90. Gly-Try ABC transporters
   ATP [cytosol] + Gly-Tyr [extracellular space] + H2O [cytosol] → ADP [cytosol] + Gly-Tyr [cytosol] + Phosphate [cytosol]
   Genes: k141_18_94

91. Glycine transport via ABC system
   ATP [cytosol] + Glycine [periplasm] + H2O [cytosol] → ADP [cytosol] + Glycine [cytosol] + H+ [cytosol] + Phosphate [cytosol]
   Genes: (k141_13_22 and k141_39_104 and k141_39_105 and k141_39_106) or (k141_32_523 and k141_32_524 and k141_32_525 and k141_32_526)

92. Glutathione transport
   ATP [cytosol] + Reduced glutathione [extracellular space] + H2O [cytosol] → ADP [cytosol] + Reduced glutathione [cytosol] + H+ [cytosol] + Phosphate [cytosol]
   Genes: (k141_10_66 and k141_20_194) or (k141_10_89 and k141_20_488) or (k141_12_207 and k141_20_488) or (k141_10_63 and k141_10_66 and k141_13_55 and k141_20_140) or (k141_10_66 and k141_13_55 and k141_20_140 and k141_20_142) or (k141_10_66 and k141_13_55 and k141_20_140 and k141_39_147)

93. H2s transport (diffusion)
   Hydrogen sulfide [cytosol] ⇌ Hydrogen sulfide [extracellular space]
   Genes: none (spontaneous)

94. Hexadecanoate transport via proton symport
   H+ [periplasm] + Hexadecanoate (n-C16:0) [periplasm] → H+ [cytosol] + Hexadecanoate (n-C16:0) [cytosol]
   Genes: k141_12_218

95. Heme transport via ABC system, EC 3.6.3.41
   ATP [cytosol] + H2O [cytosol] + Protoheme [extracellular space] → ADP [cytosol] + H+ [cytosol] + Protoheme [cytosol] + Phosphate [cytosol]
   Genes: k141_12_371 or (k141_32_47 and k141_9_140)

96. Hexanesulfonate transport via ABC system
   ATP [cytosol] + H2O [cytosol] + Hexanesulfonate [extracellular space] → ADP [cytosol] + H+ [cytosol] + Hexanesulfonate [cytosol] + Phosphate [cytosol]
   Genes: k141_21_306 and k141_36_37

97. Mercury transport
   Mercury charged 2 [extracellular space] ⇌ Mercury charged 2 [cytosol]

98. L-histidine transport via ABC system, EC 3.6.3.21
   ATP [cytosol] + H2O [cytosol] + L-Histidine [extracellular space] → ADP [cytosol] + H+ [cytosol] + L-Histidine [cytosol] + Phosphate [cytosol]
   Genes: k141_12_206 or k141_12_207 or k141_12_266 or k141_12_268 or k141_12_269 or k141_12_270 or k141_20_488 or k141_36_45

99. L histidine reversible transport via proton symport
   H+ [extracellular space] + L-Histidine [extracellular space] → H+ [cytosol] + L-Histidine [cytosol]
   Genes: k141_12_412

100. Hydroxymethl pyrimidine phosphate ABC transport
   4-Amino-5-hydroxymethyl-2-methylpyrimidine [extracellular space] + ATP [cytosol] + H2O [cytosol] → 4-Amino-5-hydroxymethyl-2-methylpyrimidine [cytosol] + ADP [cytosol] + H+ [cytosol] + Phosphate [cytosol]
   Genes: k141_10_78

101. Ydroxyphenylacetate transport in via proton symporter
   4-Hydroxyphenylacetate [extracellular space] + H+ [extracellular space] → 4-Hydroxyphenylacetate [cytosol] + H+ [cytosol]
   Genes: k141_16_324

102. Hydroquinone transport inout via proton symport
   H+ [extracellular space] + Hydroquinone [extracellular space] ⇌ H+ [cytosol] + Hydroquinone [cytosol]

103. L-isoleucine transport via ABC system
   ATP [cytosol] + H2O [cytosol] + L-Isoleucine [extracellular space] → ADP [cytosol] + H+ [cytosol] + L-Isoleucine [cytosol] + Phosphate [cytosol]
   Genes: k141_12_206 or k141_12_207 or k141_20_488 or k141_36_45 or (k141_39_104 and k141_39_105 and k141_39_106 and k141_39_107)

104. L isoleucine reversible transport via proton symport
   H+ [extracellular space] + L-Isoleucine [extracellular space] → H+ [cytosol] + L-Isoleucine [cytosol]
   Genes: k141_21_274 or k141_24_89

105. Inositol transport in via ABC transport
   ATP [cytosol] + H2O [cytosol] + Myo-Inositol [extracellular space] → ADP [cytosol] + H+ [cytosol] + Myo-Inositol [cytosol] + Phosphate [cytosol]
   Genes: k141_39_100

106. Inositol transport in via proton symport
   H+ [extracellular space] + Myo-Inositol [extracellular space] → H+ [cytosol] + Myo-Inositol [cytosol]
   Genes: k141_32_153 or k141_32_235

107. Inosine transport in via proton symport
   H+ [extracellular space] + Inosine [extracellular space] → H+ [cytosol] + Inosine [cytosol]
   Genes: k141_12_180

108. Isethionate transport via ABC system
   ATP [cytosol] + H2O [cytosol] + Isethionate [extracellular space] → ADP [cytosol] + H+ [cytosol] + Isethionate [cytosol] + Phosphate [cytosol]
   Genes: k141_21_306 and k141_36_37

109. Lactose transport via ABC system (import)
   ATP [cytosol] + H2O [cytosol] + Lactose [extracellular space] → ADP [cytosol] + H+ [cytosol] + Lactose [cytosol] + Phosphate [cytosol]
   Genes: k141_20_141 or (k141_32_388 and k141_32_389) or (k141_39_101 and k141_39_102)

110. L-leucine transport via ABC system
   ATP [cytosol] + H2O [cytosol] + L-Leucine [extracellular space] → ADP [cytosol] + H+ [cytosol] + L-Leucine [cytosol] + Phosphate [cytosol]
   Genes: k141_12_206 or k141_12_207 or k141_20_488 or k141_36_45 or (k141_39_104 and k141_39_105 and k141_39_106 and k141_39_107)

111. L-leucine transport in via sodium symport
   L-Leucine [periplasm] + Sodium [periplasm] ⇌ L-Leucine [cytosol] + Sodium [cytosol]
   Genes: k141_21_274

112. L leucine reversible transport via proton symport
   H+ [extracellular space] + L-Leucine [extracellular space] → H+ [cytosol] + L-Leucine [cytosol]
   Genes: k141_21_274 or k141_24_89

113. Lipoate transport via proton symport
   H+ [extracellular space] + Lipoate [extracellular space] → H+ [cytosol] + Lipoate [cytosol]
   Genes: k141_16_140

114. Laminoribiose transport via ABC-transporter
   ATP [cytosol] + H2O [cytosol] + Laminaribiose [extracellular space] → ADP [cytosol] + H+ [cytosol] + Laminaribiose [cytosol] + Phosphate [cytosol]
   Genes: (k141_20_141 and k141_20_196) or (k141_23_246 and k141_23_247 and k141_23_248)

115. Tripeptide transport
   ATP [cytosol] + H2O [cytosol] + Lysine-glutamine-glycine tripeptide [extracellular space] → ADP [cytosol] + H+ [cytosol] + Lysine-glutamine-glycine tripeptide [cytosol] + Phosphate [cytosol]
   Genes: k141_18_94

116. L lysine transport out via proton antiport reversible
   H+ [extracellular space] + L-Lysine [cytosol] → H+ [cytosol] + L-Lysine [extracellular space]
   Genes: k141_20_478 or k141_23_105 or k141_32_213

117. MALTHPabc
   ATP [cytosol] + H2O [cytosol] + Maltoheptaose [extracellular space] → ADP [cytosol] + H+ [cytosol] + Maltoheptaose [cytosol] + Phosphate [cytosol]
   Genes: k141_20_125 and k141_20_131 and k141_21_312

118. Maltohexaose transport via ABC system
   ATP [cytosol] + H2O [cytosol] + Maltohexaose [extracellular space] → ADP [cytosol] + H+ [cytosol] + Maltohexaose [cytosol] + Phosphate [cytosol]
   Genes: k141_20_125 and k141_23_247 and k141_23_248

Subsystem: Transport